Cardiolipin Biosynthesis CL(11:0/i-13:0/a-15:0/21:0) (SMP0187321)

Organism: Homo sapiens
Category: Metabolite Pathway / Metabolic

Description:
Cardiolipin (CL) is an important component of the inner mitochondrial membrane where it constitutes about 20% of the total lipid composition. It is essential for the optimal function of numerous enzymes that are involved in mitochondrial energy metabolism (Wikipedia). Cardiolipin biosynthesis occurs mainly in the mitochondria, but there also exists an alternative synthesis route for CDP-diacylglycerol that takes place in the endoplasmic reticulum. This second route may supplement this pathway. All membrane-localized enzymes are coloured dark green in the image. First, dihydroxyacetone phosphate (or glycerone phosphate) from glycolysis is used by the cytosolic enzyme glycerol-3-phosphate dehydrogenase [NAD(+)] to synthesize sn-glycerol 3-phosphate. Second, the mitochondrial outer membrane enzyme glycerol-3-phosphate acyltransferase esterifies an acyl-group to the sn-1 position of sn-glycerol 3-phosphate to form 1-acyl-sn-glycerol 3-phosphate (lysophosphatidic acid or LPA). Third, the enzyme 1-acyl-sn-glycerol-3-phosphate acyltransferase converts LPA into phosphatidic acid (PA or 1,2-diacyl-sn-glycerol 3-phosphate) by esterifying an acyl-group to the sn-2 position of the glycerol backbone. PA is then transferred to the inner mitochondrial membrane to continue cardiolipin synthesis. Fourth, magnesium-dependent phosphatidate cytidylyltransferase catalyzes the conversion of PA into CDP-diacylglycerol. Fifth, CDP-diacylglycerol--glycerol-3-phosphate 3-phosphatidyltransferase synthesizes phosphatidylglycerophosphate (PGP). Sixth, phosphatidylglycerophosphatase and protein-tyrosine phosphatase dephosphorylates PGP to form phosphatidylglycerol (PG). Last, cardiolipin synthase catalyzes the synthesis of cardiolipin by transferring a phosphatidyl group from a second CDP-diacylglycerol to PG. It requires a divalent metal cation cofactor.

Proteins:
Glycerol-3-phosphate dehydrogenase [NAD(+)], cytoplasmic (GPD1, P21695); 1-Acyl-sn-glycerol-3-phosphate acyltransferase epsilon (AGPAT5, Q9NUQ2); Phosphatidate cytidylyltransferase 2 (CDS2, O95674); CDP-diacylglycerol--glycerol-3-phosphate 3-phosphatidyltransferase, mitochondrial (PGS1, Q32NB8); Phosphatidylglycerophosphatase and protein-tyrosine phosphatase 1 (PTPMT1, Q8WUK0); Cardiolipin synthase (CRLS1, Q9UJA2); Glycerol-3-phosphate acyltransferase

Genes in the diagram:
GPAM

Metabolites:
Coenzyme A; Cytidine monophosphate; Cytidine triphosphate; Dihydroxyacetone phosphate; Glycerol 3-phosphate; Hydrogen Ion; Isotridecanoyl-CoA; NAD; NADH; PG(16:0/16:0); Phosphate; Pyrophosphate; Undecanoyl-CoA; Water

Reactions among these elements:
1. Dihydroxyacetone phosphate + NADH => Glycerol 3-phosphate + NAD; catalyst: Glycerol-3-phosphate dehydrogenase [NAD(+)], cytoplasmic (GPD1)

References:
PMID 16678169, PMID 21173190, PMID 22409430, PMID 18238778, PMID 24549054, PMID 7772607, PMID 14702039, PMID 17974005